Pathway: Metabolic pathways - Citrobacter sp. CRE-46 (part 10 of 10)
KEGG pathway cie01100
Organism: Citrobacter sp. CRE-46 (Prokaryotes > Bacteria > Enterobacteria > Citrobacter)
Genes are placed on KEGG's reference pathway by orthology. The organism may not use every step.
Only part of this genome's gene assignments is listed here.

Further reactions:
L-Rhamnulose <=> L-Rhamnulose 1-phosphate. ATP + L-Rhamnulose <=> ADP + L-Rhamnulose 1-phosphate (R03014, EC 2.7.1.5). Catalysed by rhamnulokinase: AN232_03485.
L-Rhamnulose 1-phosphate <=> Glycerone phosphate. L-Rhamnulose 1-phosphate <=> Glycerone phosphate + (S)-Lactaldehyde (R02263, EC 4.1.2.19). Catalysed by rhamnulose-1-phosphate aldolase: AN232_03500.
Deoxycytidine <=> Deoxyuridine. Deoxycytidine + H2O <=> Deoxyuridine + Ammonia (R02485, EC 3.5.4.5). Catalysed by cytidine deaminase: AN232_13105.
Deoxyuridine <=> dUMP. ATP + Deoxyuridine <=> ADP + dUMP (R02099, EC 2.7.1.21). Catalysed by thymidine kinase: AN232_16780.
Deoxyuridine <=> dUMP. dUMP + H2O <=> Deoxyuridine + Orthophosphate (R02102, EC 3.1.3.5, 3.1.3.89). Catalysed by 5'-nucleotidase: AN232_23000; 5'/3'-nucleotidase: AN232_09615; 5'-nucleotidase: AN232_15015; 5'-deoxynucleotidase: AN232_12360; 5'-nucleotidase / UDP-sugar diphosphatase: ushA.
Deoxyuridine <=> Uracil. Deoxyuridine + Orthophosphate <=> Uracil + 2-Deoxy-D-ribose 1-phosphate (R02484, EC 2.4.2.3, 2.4.2.4, 2.4.2.1). Catalysed by uridine phosphorylase: AN232_03875, AN232_04120; thymidine phosphorylase: deoA; purine-nucleoside phosphorylase: AN232_11655; purine-nucleoside phosphorylase: deoD.
(R)-Lactaldehyde <=> Methylglyoxal. (R)-Lactaldehyde + NAD+ <=> Methylglyoxal + NADH + H+ (R02527, EC 1.1.1.79). Catalysed by glyoxylate/hydroxypyruvate reductase: AN232_20495.
(R)-S-Lactoylglutathione <=> Methylglyoxal. (R)-S-Lactoylglutathione <=> Glutathione + Methylglyoxal (R02530, EC 4.4.1.5). Catalysed by lactoylglutathione lyase: AN232_17255, AN232_18660.
N-Trimethyl-2-aminoethylphosphonate <=> CMP-N-trimethyl-2-aminoethylphosphonate. CTP + N-Trimethyl-2-aminoethylphosphonate <=> Diphosphate + CMP-N-trimethyl-2-aminoethylphosphonate (R02590, EC 2.7.7.15). Catalysed by choline-phosphate cytidylyltransferase: AN232_25210.
Mannitol <=> D-Mannitol 1-phosphate. Protein N(pi)-phospho-L-histidine + Mannitol <=> Protein histidine + D-Mannitol 1-phosphate (R02704, EC 2.7.1.197). Catalysed by mannitol PTS system EIIA component: cmtB (AN232_08665); mannitol PTS system EIICBA or EIICB component: AN232_05215, AN232_08670.
beta-D-Fructose 6-phosphate <=> alpha-D-Glucose 6-phosphate. alpha-D-Glucose 6-phosphate <=> beta-D-Fructose 6-phosphate (R02740, EC 5.3.1.9). Catalysed by glucose-6-phosphate isomerase: AN232_02730.
2-Deoxy-D-ribose 1-phosphate <=> 2-Deoxy-D-ribose 5-phosphate (R02749, EC 5.4.2.7). Catalysed by phosphopentomutase: deoB.
2-Deoxy-D-ribose 5-phosphate <=> D-Glyceraldehyde 3-phosphate. 2-Deoxy-D-ribose 5-phosphate <=> D-Glyceraldehyde 3-phosphate + Acetaldehyde (R01066, EC 4.1.2.4). Catalysed by deoxyribose-phosphate aldolase: AN232_00285.
2-Deoxy-D-ribose 5-phosphate <=> Deoxyribose. 2-Deoxy-D-ribose 5-phosphate + ADP <=> Deoxyribose + ATP (R02750, EC 2.7.1.15, 2.7.1.229). Catalysed by ribokinase: AN232_04245, rbsK.
3-Oxoacyl-[acyl-carrier protein] <=> (3R)-3-Hydroxyacyl-[acyl-carrier protein]. (3R)-3-Hydroxyacyl-[acyl-carrier protein] + NADP+ <=> 3-Oxoacyl-[acyl-carrier protein] + NADPH + H+ (R02767, EC 1.1.1.100). Catalysed by 3-oxoacyl-[acyl-carrier protein] reductase: AN232_20185, AN232_22070.
(3R)-3-Hydroxyacyl-[acyl-carrier protein] <=> trans-2,3-Dehydroacyl-[acyl-carrier protein]. (3R)-3-Hydroxyacyl-[acyl-carrier protein] <=> trans-2,3-Dehydroacyl-[acyl-carrier protein] + H2O (R10208, EC 4.2.1.59). Catalysed by 3-hydroxyacyl-[acyl-carrier protein] dehydratase / trans-2-decenoyl-[acyl-carrier protein] isomerase: AN232_21665; 3-hydroxyacyl-[acyl-carrier-protein] dehydratase: fabZ.
UDP-N-acetylmuramoyl-L-alanine <=> UDP-N-acetylmuramoyl-L-alanyl-D-glutamate. ATP + UDP-N-acetylmuramoyl-L-alanine + D-Glutamate <=> ADP + Orthophosphate + UDP-N-acetylmuramoyl-L-alanyl-D-glutamate (R02783, EC 6.3.2.9). Catalysed by UDP-N-acetylmuramoylalanine--D-glutamate ligase: AN232_26030.
UDP-N-acetylmuramoyl-L-alanyl-gamma-D-glutamyl-L-lysine <=> UDPMurNAc(oyl-L-Ala-D-gamma-Glu-L-Lys-D-Ala-D-Ala). ATP + UDP-N-acetylmuramoyl-L-alanyl-gamma-D-glutamyl-L-lysine + D-Alanyl-D-alanine <=> ADP + Orthophosphate + UDPMurNAc(oyl-L-Ala-D-gamma-Glu-L-Lys-D-Ala-D-Ala) (R04573, EC 6.3.2.10). Catalysed by UDP-N-acetylmuramoyl-tripeptide--D-alanyl-D-alanine ligase: AN232_26040.
UDPMurNAc(oyl-L-Ala-D-gamma-Glu-L-Lys-D-Ala-D-Ala) <=> MurAc(oyl-L-Ala-D-gamma-Glu-L-Lys-D-Ala-D-Ala)-diphospho-undecaprenol. UDPMurNAc(oyl-L-Ala-D-gamma-Glu-L-Lys-D-Ala-D-Ala) + di-trans,poly-cis-Undecaprenyl phosphate <=> UMP + MurAc(oyl-L-Ala-D-gamma-Glu-L-Lys-D-Ala-D-Ala)-diphospho-undecaprenol (R05629, EC 2.7.8.13). Catalysed by phospho-N-acetylmuramoyl-pentapeptide-transferase: AN232_26035.
MurAc(oyl-L-Ala-D-gamma-Glu-L-Lys-D-Ala-D-Ala)-diphospho-undecaprenol <=> Undecaprenyl-diphospho-N-acetylmuramoyl-(N-acetylglucosamine)-L-alanyl-gamma-D-glutamyl-L-lysyl-D-alanyl-D-alanine. MurAc(oyl-L-Ala-D-gamma-Glu-L-Lys-D-Ala-D-Ala)-diphospho-undecaprenol + UDP-N-acetyl-alpha-D-glucosamine <=> Undecaprenyl-diphospho-N-acetylmuramoyl-(N-acetylglucosamine)-L-alanyl-gamma-D-glutamyl-L-lysyl-D-alanyl-D-alanine + UDP (R05662, EC 2.4.1.227). Catalysed by UDP-N-acetylglucosamine--N-acetylmuramyl-(pentapeptide) pyrophosphoryl-undecaprenol N-acetylglucosamine transferase: murG.
XTP <=> Xanthosine 5'-phosphate. XTP + H2O <=> Xanthosine 5'-phosphate + Diphosphate (R02720, EC 3.6.1.66). Catalysed by XTP/dITP diphosphohydrolase: AN232_08560.
Pantetheine <=> Pantetheine 4'-phosphate. ATP + Pantetheine <=> ADP + Pantetheine 4'-phosphate (R02971, EC 2.7.1.33). Catalysed by type I pantothenate kinase: AN232_03075.
UDP-N-acetylmuramoyl-L-alanine <=> UDP-N-acetylmuramate. ATP + UDP-N-acetylmuramate + L-Alanine <=> ADP + Orthophosphate + UDP-N-acetylmuramoyl-L-alanine (R03193, EC 6.3.2.8). Catalysed by UDP-N-acetylmuramate--alanine ligase: AN232_26015.
O-Acetyl-L-homoserine <=> L-Cystathionine. O-Acetyl-L-homoserine + L-Cysteine <=> L-Cystathionine + Acetate (R03217, EC 2.5.1.48). Catalysed by cystathionine gamma-synthase: AN232_03250.
Pseudouridine <=> Pseudouridine 5'-phosphate. ATP + Pseudouridine <=> ADP + Pseudouridine 5'-phosphate (R03315, EC 2.7.1.83). Catalysed by pseudouridine kinase: AN232_13000.
(R)-3-(4-Hydroxyphenyl)lactate <=> 3-(4-Hydroxyphenyl)pyruvate. (R)-3-(4-Hydroxyphenyl)lactate + NAD+ <=> 3-(4-Hydroxyphenyl)pyruvate + NADH + H+ (R03337, EC 1.1.1.237). Catalysed by hydroxycarboxylate dehydrogenase B: AN232_22325.
(R)-3-(4-Hydroxyphenyl)lactate <=> 3-(4-Hydroxyphenyl)pyruvate. (R)-3-(4-Hydroxyphenyl)lactate + NADP+ <=> 3-(4-Hydroxyphenyl)pyruvate + NADPH + H+ (R03339, EC 1.1.1.237). Catalysed by hydroxycarboxylate dehydrogenase B: AN232_22325.
3-(2,3-Dihydroxyphenyl)propanoate <=> 2-Hydroxy-6-oxonona-2,4-diene-1,9-dioate. 3-(2,3-Dihydroxyphenyl)propanoate + Oxygen <=> 2-Hydroxy-6-oxonona-2,4-diene-1,9-dioate (R04376, EC 1.13.11.16). Catalysed by 2,3-dihydroxyphenylpropionate 1,2-dioxygenase: AN232_24625.
2-Carboxy-2,5-dihydro-5-oxofuran-2-acetate <=> 2-Oxo-2,3-dihydrofuran-5-acetate. 2-Carboxy-2,5-dihydro-5-oxofuran-2-acetate <=> 2-Oxo-2,3-dihydrofuran-5-acetate + CO2 (R03470, EC 4.1.1.44). Catalysed by 4-carboxymuconolactone decarboxylase: AN232_03230, AN232_17260.
2',3'-Cyclic AMP <=> 3'-AMP. 2',3'-Cyclic AMP + H2O <=> 3'-AMP (R03537, EC 3.1.4.16). Catalysed by 2',3'-cyclic-nucleotide 2'-phosphodiesterase / 3'-nucleotidase: cpdB (AN232_01465).
3'-AMP <=> Adenosine. 3'-AMP + H2O <=> Adenosine + Orthophosphate (R01562, EC 3.1.3.6). Catalysed by 2',3'-cyclic-nucleotide 2'-phosphodiesterase / 3'-nucleotidase: cpdB; 5'/3'-nucleotidase: AN232_09615.
2',3'-Cyclic UMP <=> 3'-UMP. 2',3'-Cyclic UMP + H2O <=> 3'-UMP (R03538, EC 3.1.4.16). Catalysed by 2',3'-cyclic-nucleotide 2'-phosphodiesterase / 3'-nucleotidase: cpdB.
3'-UMP <=> Uridine. 3'-UMP + H2O <=> Uridine + Orthophosphate (R01877, EC 3.1.3.6). Catalysed by 2',3'-cyclic-nucleotide 2'-phosphodiesterase / 3'-nucleotidase: cpdB; 5'/3'-nucleotidase: AN232_09615.
Carbamate <=> Carbamoyl phosphate. ATP + Carbamate <=> ADP + Carbamoyl phosphate (R01395, EC 2.7.2.2, 6.3.5.5). Catalysed by carbamate kinase: arcC, AN232_09125, AN232_23680; carbamoyl-phosphate synthase large subunit: carB, AN232_25200; carbamoyl-phosphate synthase small subunit: AN232_00030.
L-Selenocysteine <=> L-Alanine + Hydrogen selenide. L-Selenocysteine + Reduced acceptor <=> Hydrogen selenide + L-Alanine + Acceptor (R03599, EC 4.4.1.16). Catalysed by cysteine desulfurase / selenocysteine lyase: AN232_18995.
Hydrogen selenide <=> Selenophosphoric acid. ATP + Hydrogen selenide + H2O <=> AMP + Selenophosphoric acid + Orthophosphate (R03595, EC 2.7.9.3). Catalysed by selenide, water dikinase: AN232_19465.
Selenophosphoric acid <=> L-Selenocysteinyl-tRNA(Sec). L-Seryl-tRNA(Sec) + Selenophosphoric acid <=> L-Selenocysteinyl-tRNA(Sec) + Orthophosphate (R08219, EC 2.9.1.1). Catalysed by L-seryl-tRNA(Ser) seleniumtransferase: AN232_01225, AN232_05240.
Linoleate <=> Phosphatidylcholine. Phosphatidylcholine + H2O <=> 1-Acyl-sn-glycero-3-phosphocholine + Linoleate (R07064, EC 3.1.1.4). Catalysed by phospholipase A1/A2: AN232_03925.
Glutaminyl-tRNA <=> L-Glutamine. ATP + L-Glutamine + tRNA(Gln) <=> AMP + Diphosphate + Glutaminyl-tRNA (R03652, EC 6.1.1.18). Catalysed by glutaminyl-tRNA synthetase: AN232_22975.
Phylloquinone <=> Phylloquinol. Phylloquinone + NADH + H+ <=> Phylloquinol + NAD+ (R03816, EC 1.6.5.2). Catalysed by NAD(P)H dehydrogenase (quinone): AN232_20650; NAD(P)H dehydrogenase (quinone): AN232_01475.
2',3'-Cyclic CMP <=> 3'-CMP. 2',3'-Cyclic CMP + H2O <=> 3'-CMP (R03929, EC 3.1.4.16). Catalysed by 2',3'-cyclic-nucleotide 2'-phosphodiesterase / 3'-nucleotidase: cpdB.
3'-CMP <=> Cytidine. 3'-CMP + H2O <=> Cytidine + Orthophosphate (R02370, EC 3.1.3.6). Catalysed by 2',3'-cyclic-nucleotide 2'-phosphodiesterase / 3'-nucleotidase: cpdB; 5'/3'-nucleotidase: AN232_09615.
3-Hydroxyisovaleryl-CoA <=> 3-Methylcrotonyl-CoA. 3-Hydroxyisovaleryl-CoA <=> 3-Methylcrotonyl-CoA + H2O (R04137, EC 4.2.1.17). Catalysed by 3-hydroxyacyl-CoA dehydrogenase / enoyl-CoA hydratase / 3-hydroxybutyryl-CoA epimerase: fadJ; 3-hydroxyacyl-CoA dehydrogenase / enoyl-CoA hydratase / 3-hydroxybutyryl-CoA epimerase / enoyl-CoA isomerase: fadB.
(2S,3S)-3-Hydroxy-2-methylbutanoyl-CoA <=> 2-Methylacetoacetyl-CoA. (2S,3S)-3-Hydroxy-2-methylbutanoyl-CoA + NAD+ <=> 2-Methylacetoacetyl-CoA + NADH + H+ (R04203, EC 1.1.1.35). Catalysed by 3-hydroxyacyl-CoA dehydrogenase / enoyl-CoA hydratase / 3-hydroxybutyryl-CoA epimerase: fadJ; 3-hydroxyacyl-CoA dehydrogenase / enoyl-CoA hydratase / 3-hydroxybutyryl-CoA epimerase / enoyl-CoA isomerase: fadB.
(2S,3S)-3-Hydroxy-2-methylbutanoyl-CoA <=> 2-Methylbut-2-enoyl-CoA. (2S,3S)-3-Hydroxy-2-methylbutanoyl-CoA <=> 2-Methylbut-2-enoyl-CoA + H2O (R04204, EC 4.2.1.17). Catalysed by 3-hydroxyacyl-CoA dehydrogenase / enoyl-CoA hydratase / 3-hydroxybutyryl-CoA epimerase: fadJ; 3-hydroxyacyl-CoA dehydrogenase / enoyl-CoA hydratase / 3-hydroxybutyryl-CoA epimerase / enoyl-CoA isomerase: fadB.
Phenylpropanoate <=> cis-3-(Carboxy-ethyl)-3,5-cyclo-hexadiene-1,2-diol. Phenylpropanoate + Oxygen + NADH + H+ <=> cis-3-(Carboxy-ethyl)-3,5-cyclo-hexadiene-1,2-diol + NAD+ (R06782, EC 1.14.12.19). Catalysed by 3-phenylpropionate/trans-cinnamate dioxygenase ferredoxin reductase component: AN232_10835; 3-phenylpropionate/trans-cinnamate dioxygenase subunit alpha: AN232_10855; 3-phenylpropionate/trans-cinnamate dioxygenase subunit beta: AN232_10850.
cis-3-(Carboxy-ethyl)-3,5-cyclo-hexadiene-1,2-diol <=> 3-(2,3-Dihydroxyphenyl)propanoate. cis-3-(Carboxy-ethyl)-3,5-cyclo-hexadiene-1,2-diol + NAD+ <=> 3-(2,3-Dihydroxyphenyl)propanoate + NADH + H+ (R06784, EC 1.3.1.87). Catalysed by 2,3-dihydroxy-2,3-dihydrophenylpropionate dehydrogenase: AN232_10840.
L-Selenocysteine <=> L-Selenocystathionine. O-Phosphorylhomoserine + L-Selenocysteine <=> L-Selenocystathionine + Orthophosphate (R04944, EC 2.5.1.48). Catalysed by cystathionine gamma-synthase: AN232_03250.
L-Selenocystathionine <=> Selenohomocysteine. L-Selenocystathionine + H2O <=> Selenohomocysteine + Ammonia + Pyruvate (R04941, EC 4.4.1.13). Catalysed by cysteine-S-conjugate beta-lyase: AN232_00610, AN232_08230; cysteine-S-conjugate beta-lyase: AN232_18475, AN232_24915.
Selenohomocysteine <=> L-Selenomethionine. Selenohomocysteine + 5-Methyltetrahydropteroyltri-L-glutamate <=> L-Selenomethionine + Tetrahydropteroyltri-L-glutamate (R09365, EC 2.1.1.13, 2.1.1.14). Catalysed by 5-methyltetrahydrofolate--homocysteine methyltransferase: AN232_02845; 5-methyltetrahydropteroyltriglutamate--homocysteine methyltransferase: AN232_03885.
L-Selenomethionine <=> Methaneselenol. L-Selenomethionine + H2O <=> Methaneselenol + Ammonia + 2-Oxobutanoate (R04770, EC 4.4.1.11). Catalysed by methionine-gamma-lyase: megL.
L-Selenomethionine <=> Selenomethionyl-tRNA(Met). ATP + L-Selenomethionine + tRNA(Met) <=> AMP + Diphosphate + Selenomethionyl-tRNA(Met) (R04773, EC 6.1.1.10). Catalysed by methionyl-tRNA synthetase: metG (AN232_13245).
L-Selenocysteine <=> L-Selenocystathionine. O-Succinyl-L-homoserine + L-Selenocysteine <=> L-Selenocystathionine + Succinate (R04946, EC 2.5.1.48). Catalysed by cystathionine gamma-synthase: AN232_03250.
2',3'-Cyclic GMP <=> Guanosine 3'-phosphate. 2',3'-Cyclic GMP + H2O <=> Guanosine 3'-phosphate (R05135, EC 3.1.4.16). Catalysed by 2',3'-cyclic-nucleotide 2'-phosphodiesterase / 3'-nucleotidase: cpdB.
Guanosine 3'-phosphate <=> Guanosine. Guanosine 3'-phosphate + H2O <=> Guanosine + Orthophosphate (R02148, EC 3.1.3.6). Catalysed by 2',3'-cyclic-nucleotide 2'-phosphodiesterase / 3'-nucleotidase: cpdB; 5'/3'-nucleotidase: AN232_09615.
trans-3-Chloroallyl aldehyde <=> trans-3-Chloro-2-propene-1-ol. trans-3-Chloro-2-propene-1-ol + NAD+ <=> trans-3-Chloroallyl aldehyde + NADH + H+ (R05233, EC 1.1.1.1). Catalysed by S-(hydroxymethyl)glutathione dehydrogenase / alcohol dehydrogenase: AN232_17470; acetaldehyde dehydrogenase / alcohol dehydrogenase: AN232_16785; alcohol dehydrogenase: fucO, AN232_05250.
cis-3-Chloroallyl aldehyde <=> cis-3-Chloro-2-propene-1-ol. cis-3-Chloro-2-propene-1-ol + NAD+ <=> cis-3-Chloroallyl aldehyde + NADH + H+ (R05234, EC 1.1.1.1). Catalysed by S-(hydroxymethyl)glutathione dehydrogenase / alcohol dehydrogenase: AN232_17470; acetaldehyde dehydrogenase / alcohol dehydrogenase: AN232_16785; alcohol dehydrogenase: fucO, AN232_05250.
cis-2-Chloro-4-carboxymethylenebut-2-en-1,4-olide <=> 2-Chloromaleylacetate. cis-2-Chloro-4-carboxymethylenebut-2-en-1,4-olide + H2O <=> 2-Chloromaleylacetate (R05511, EC 3.1.1.45). Catalysed by carboxymethylenebutenolidase: AN232_03880.
D-Galactarate <=> 5-Dehydro-4-deoxy-D-glucarate. D-Galactarate <=> 5-Dehydro-4-deoxy-D-glucarate + H2O (R05608, EC 4.2.1.42). Catalysed by galactarate dehydratase: garD (AN232_07615).
Reduced riboflavin <=> Riboflavin. Reduced riboflavin + NADP+ <=> Riboflavin + NADPH + H+ (R05707, EC 1.5.1.41). Catalysed by NAD(P)H-flavin reductase: AN232_03820.
Cobalt-precorrin 3 <=> Cobalt-precorrin 4. Cobalt-precorrin 3 + S-Adenosyl-L-methionine <=> Cobalt-precorrin 4 + S-Adenosyl-L-homocysteine (R05809, EC 2.1.1.131). Catalysed by precorrin-3B C17-methyltransferase / cobalt-factor III methyltransferase: cobJ.
D-Sorbitol <=> Sorbitol 6-phosphate. Protein N(pi)-phospho-L-histidine + D-Sorbitol <=> Protein histidine + Sorbitol 6-phosphate (R05820, EC 2.7.1.198). Catalysed by glucitol/sorbitol PTS system EIIA component: AN232_09945; glucitol/sorbitol PTS system EIIB component: srlE (AN232_09950); glucitol/sorbitol PTS system EIIC component: srlA (AN232_09955).
Sorbitol 6-phosphate <=> Sorbose 1-phosphate. Sorbitol 6-phosphate + NADP+ <=> Sorbose 1-phosphate + NADPH + H+ (R03234, EC 1.1.1.-). Catalysed by L-sorbose 1-phosphate reductase: AN232_08675.
Sorbitol 6-phosphate <=> D-Fructose 6-phosphate. Sorbitol 6-phosphate + NAD+ <=> D-Fructose 6-phosphate + NADH + H+ (R07133, EC 1.1.1.140). Catalysed by sorbitol-6-phosphate 2-dehydrogenase: AN232_09940.
L-Allothreonine <=> Glycine. L-Allothreonine <=> Glycine + Acetaldehyde (R06171, EC 4.1.2.48). Catalysed by threonine aldolase: AN232_13435.
(R,R)-Tartaric acid <=> 2-Hydroxy-3-oxosuccinate. (R,R)-Tartaric acid + NAD+ <=> 2-Hydroxy-3-oxosuccinate + NADH + H+ (R06180, EC 1.1.1.93). Catalysed by tartrate dehydrogenase/decarboxylase / D-malate dehydrogenase: AN232_16320.
Quinate <=> 3-Dehydroquinate. Quinate + NADP+ <=> 3-Dehydroquinate + NADPH + H+ (R06846, EC 1.1.1.282). Catalysed by quinate/shikimate dehydrogenase: AN232_19085.
1-(1-Alkenyl)-sn-glycero-3-phosphoethanolamine <=> O-1-Alk-1-enyl-2-acyl-sn-glycero-3-phosphoethanolamine. O-1-Alk-1-enyl-2-acyl-sn-glycero-3-phosphoethanolamine + H2O <=> 1-(1-Alkenyl)-sn-glycero-3-phosphoethanolamine + Carboxylate (R07379, EC 3.1.1.4). Catalysed by phospholipase A1/A2: AN232_03925.
(R)-Lipoate <=> Lipoyl-AMP. ATP + (R)-Lipoate <=> Diphosphate + Lipoyl-AMP (R07770, EC 6.3.1.20). Catalysed by lipoate---protein ligase: lplA.
4-Fluoromuconolactone <=> 2-Maleylacetate. 4-Fluoromuconolactone + H2O <=> 2-Maleylacetate + Hydrofluoric acid (R08121, EC 3.1.1.45). Catalysed by carboxymethylenebutenolidase: AN232_03880.
N-Acetyl-D-galactosamine <=> N-Acetyl-D-galactosamine 6-phosphate. N-Acetyl-D-galactosamine + Protein N(pi)-phospho-L-histidine <=> N-Acetyl-D-galactosamine 6-phosphate + Protein histidine (R08366, EC 2.7.1.-). Catalysed by N-acetylgalactosamine PTS system EIIA component: AN232_07580; N-acetylgalactosamine PTS system EIIB component: AN232_07595; N-acetylgalactosamine PTS system EIIC component: AN232_07590; N-acetylgalactosamine PTS system EIID component: AN232_07585.
N-Acetyl-D-galactosamine 6-phosphate <=> D-Galactosamine 6-phosphate. N-Acetyl-D-galactosamine 6-phosphate + H2O <=> D-Galactosamine 6-phosphate + Acetate (R05168, EC 3.5.1.-). Catalysed by N-acetylgalactosamine-6-phosphate deacetylase: nagA (AN232_07575).
D-Galactosamine <=> D-Galactosamine 6-phosphate. D-Galactosamine + Protein N(pi)-phospho-L-histidine <=> D-Galactosamine 6-phosphate + Protein histidine (R08367, EC 2.7.1.-). Catalysed by N-acetylgalactosamine PTS system EIIA component: AN232_07580.
Ethanol <=> Acetaldehyde. Ethanol + Ubiquinone <=> Acetaldehyde + Ubiquinol (R09479, EC 1.1.5.5). Catalysed by alcohol dehydrogenase (quinone), cytochrome c subunit: AN232_18835.
Reduced riboflavin <=> Riboflavin. Reduced riboflavin + NAD+ <=> Riboflavin + NADH + H+ (R09750, EC 1.5.1.41). Catalysed by NAD(P)H-flavin reductase: AN232_03820.
1D-chiro-Inositol <=> 1-Keto-D-chiro-inositol. 1D-chiro-Inositol + NAD+ <=> 1-Keto-D-chiro-inositol + NADH + H+ (R09951, EC 1.1.1.369). Catalysed by myo-inositol 2-dehydrogenase / D-chiro-inositol 1-dehydrogenase: iolG, AN232_01320.
1-Keto-D-chiro-inositol <=> 2,4,6/3,5-Pentahydroxycyclohexanone (R09952, EC 5.3.99.11). Catalysed by 2-keto-myo-inositol isomerase: AN232_01280, AN232_01310.
Linamarin <=> Acetone cyanohydrin. Linamarin + H2O <=> Acetone cyanohydrin + beta-D-Glucose (R10040, EC 3.2.1.21). Catalysed by beta-glucosidase: AN232_13190.
Biotin sulfoxide <=> Biotin. Biotin sulfoxide + NADPH + H+ <=> Biotin + NADP+ + H2O (R10127, EC 1.-.-.-). Catalysed by biotin/methionine sulfoxide reductase: AN232_05445.
Propane-1,2-diol <=> Hydroxyacetone. Propane-1,2-diol + NAD+ <=> Hydroxyacetone + NADH + H+ (R10717, EC 1.1.1.6). Catalysed by glycerol dehydrogenase: gldA.
L-Allothreonine <=> L-2-Amino-3-oxobutanoic acid. L-Allothreonine + NADP+ <=> L-2-Amino-3-oxobutanoic acid + NADPH + H+ (R10851, EC 1.1.1.381). Catalysed by 3-hydroxy acid dehydrogenase / malonic semialdehyde reductase: AN232_18205.
(S)-2-Aminobutanoate <=> 2-Oxobutanoate. (S)-2-Aminobutanoate + 2-Oxoglutarate <=> 2-Oxobutanoate + L-Glutamate (R10991, EC 2.6.1.42). Catalysed by branched-chain amino acid aminotransferase: AN232_04165.
(S)-2-Aminobutanoate <=> gamma-L-Glutamyl-L-2-aminobutyrate. ATP + L-Glutamate + (S)-2-Aminobutanoate <=> ADP + Orthophosphate + gamma-L-Glutamyl-L-2-aminobutyrate (R10993, EC 6.3.2.2). Catalysed by glutamate---cysteine ligase: gshA.
gamma-L-Glutamyl-L-2-aminobutyrate <=> Ophthalmate. ATP + gamma-L-Glutamyl-L-2-aminobutyrate + Glycine <=> ADP + Orthophosphate + Ophthalmate (R10994, EC 6.3.2.3). Catalysed by glutathione synthase: AN232_08595.
(R)-Lipoate <=> Enzyme N6-(lipoyl)lysine. ATP + (R)-Lipoate + [Lipoyl-carrier protein]-L-lysine <=> Protein N6-(lipoyl)lysine + AMP + Diphosphate (R11143, EC 6.3.1.20). Catalysed by lipoate---protein ligase: lplA.
H. pylori KDO2-lipid IVA <=> Stearoyl-KDO2-lipid IVA. Octadecanoyl-[acyl-carrier protein] + H. pylori KDO2-lipid IVA <=> Stearoyl-KDO2-lipid IVA + Acyl-carrier protein (R12193, EC 2.3.1.-). Catalysed by Kdo2-lipid IVA lauroyltransferase/acyltransferase: AN232_20385.
Acyl-[acyl-carrier protein] <=> Acyl phosphate. Acyl-[acyl-carrier protein] + Orthophosphate <=> Acyl phosphate + Acyl-carrier protein (R12240, EC 2.3.1.274). Catalysed by phosphate acyltransferase: AN232_20200.
(R)-Lipoate <=> Lipoylprotein. ATP + (R)-Lipoate + Glycine cleavage system H <=> Lipoylprotein + AMP + Diphosphate (R12433, EC 6.3.1.20). Catalysed by lipoate---protein ligase: lplA.
Dihydrolipoate <=> Dihydrolipoyl-AMP. ATP + Dihydrolipoate <=> Dihydrolipoyl-AMP + Diphosphate (R12434). Catalysed by lipoate---protein ligase: lplA.
Daidzin <=> Daidzein. Daidzin + H2O <=> Daidzein + beta-D-Glucose (R13051, EC 3.2.1.21). Catalysed by beta-glucosidase: AN232_13190.
Acyl-[acyl-carrier protein] + Malonyl-[acyl-carrier protein] <=> 3-Oxoacyl-[acyl-carrier protein] + CO2 + Acyl-carrier protein (R02768, EC 2.3.1.179, 2.3.1.41). Catalysed by 3-oxoacyl-[acyl-carrier-protein] synthase I: AN232_12195; 3-oxoacyl-[acyl-carrier-protein] synthase II: AN232_20175.

Other genes on the map:
AN232_22675: cytochrome bd-I oxidase subunit CydX [K00424; EC 7.1.1.7]
atpA (AN232_04335): F0F1 ATP synthase subunit alpha [K02111; EC 7.1.2.2, 7.2.2.1]
atpD (AN232_04345): F0F1 ATP synthase subunit beta [K02112; EC 7.1.2.2, 7.2.2.1]
AN232_04330: F0F1 ATP synthase subunit delta [K02113]
atpC (AN232_04350): F-type H+-transporting ATPase subunit epsilon [K02114]
AN232_09380: L-fucose mutarotase [K02431; EC 5.1.3.29]
AN232_22985: glucosamine-6-phosphate deaminase [K02564; EC 3.5.99.6]
AN232_05095: lipopolysaccharide heptosyltransferase 1 [K02841; EC 2.4.99.23]
AN232_05100: ADP-heptose--LPS heptosyltransferase RfaF [K02843; EC 2.4.99.24]
AN232_05055: glucosyltransferase I RfaG [K02844; EC 2.4.1.-]
AN232_05090: ligase [K02847; EC 2.4.99.26]
AN232_05060: lipopolysaccharide core heptose(I) kinase RfaP [K02848; EC 2.7.1.235]
AN232_05080: lipopolysaccharide core heptosyltransferase RfaQ [K02849; EC 2.4.99.25]
AN232_05070: lipopolysaccharide 1,2-glucosyltransferase [K03279; EC 2.4.1.58]
AN232_12930: pentaheme c-type cytochrome TorC [K03532]
AN232_20525: cytochrome C [K03532]
AN232_12940: molecular chaperone TorD [K03533]
AN232_16165: peptidoglycan glycosyltransferase FtsI [K03587; EC 3.4.16.4]
AN232_26050: peptidoglycan glycosyltransferase FtsI [K03587; EC 3.4.16.4]
AN232_07185: monofunctional biosynthetic peptidoglycan transglycosylase [K03814; EC 2.4.99.28]
AN232_05695: FAD-dependent oxidoreductase [K03885; EC 1.6.5.9]
AN232_20020: FAD-dependent oxidoreductase [K03885; EC 1.6.5.9]
AN232_28210: FAD-dependent oxidoreductase [K03885; EC 1.6.5.9]
mrcB (AN232_25720): bifunctional glycosyl transferase/transpeptidase [K05365; EC 2.4.99.28, 3.4.16.4]
AN232_06225: carboxypeptidase/penicillin-binding protein 1A [K05366; EC 2.4.99.28, 3.4.16.4]
AN232_11005: penicillin-binding protein 1C [K05367; EC 2.4.99.28]
mrdA (AN232_14935): penicillin-binding protein 2 [K05515; EC 3.4.16.4]
AN232_23150: penicillin-binding protein 2 [K05515; EC 3.4.16.4]
AN232_13880: serine-type D-Ala-D-Ala carboxypeptidase DacD [K07258; EC 3.4.16.4]
AN232_22120: serine-type D-Ala-D-Ala carboxypeptidase [K07258; EC 3.4.16.4]
AN232_23165: serine-type D-Ala-D-Ala carboxypeptidase [K07258; EC 3.4.16.4]
AN232_07315: serine-type D-Ala-D-Ala carboxypeptidase [K07259; EC 3.4.16.4, 3.4.21.-]
AN232_03650: alpha-glucosidase [K15922; EC 3.2.1.199]
AN232_24875: cytochrome bd-II oxidase subunit CbdX [K22501; EC 7.1.1.7]

Modules complete in this genome:
Valine/isoleucine biosynthesis, pyruvate => valine / 2-oxobutanoate => isoleucine (M00019)
Serine biosynthesis, glycerate-3P => serine (M00020)
Cysteine biosynthesis, serine => cysteine (M00021)
Shikimate pathway, phosphoenolpyruvate + erythrose-4P => chorismate (M00022)
Tryptophan biosynthesis, chorismate => tryptophan (M00023)
Phenylalanine biosynthesis, chorismate => phenylpyruvate => phenylalanine (M00024)
Tyrosine biosynthesis, chorismate => HPP => tyrosine (M00025)
Riboflavin biosynthesis, plants and bacteria, GTP => riboflavin/FMN/FAD (M00125)
Tetrahydrofolate biosynthesis, GTP => THF (M00126)
Fumarate reductase, prokaryotes (M00150)
C10-C20 isoprenoid biosynthesis, bacteria (M00364)
Histidine biosynthesis, PRPP => histidine (M00026)
Ornithine biosynthesis, glutamate => ornithine (M00028)
Thiamine biosynthesis, prokaryotes, AIR (+ DXP/tyrosine) => TMP/TPP (M00127)
De novo purine biosynthesis, PRPP + glutamine => IMP (M00048)
Adenine ribonucleotide biosynthesis, IMP => ADP,ATP (M00049)
Guanine ribonucleotide biosynthesis, IMP => GDP,GTP (M00050)
De novo pyrimidine biosynthesis, glutamine (+ PRPP) => UMP (M00051)
Pyrimidine ribonucleotide biosynthesis, UMP => UDP/UTP,CDP/CTP (M00052)
Polyamine biosynthesis, arginine => ornithine => putrescine (M00134)
Deoxyribonucleotide biosynthesis, ADP/GDP/CDP/UDP => dATP/dGTP/dCTP/dUTP (M00053)
beta-Oxidation, acyl-CoA synthesis (M00086)
GABA biosynthesis, prokaryotes, putrescine => GABA (M00136)
KDO2-lipid A biosynthesis, Raetz pathway, LpxL-LpxM type (M00060)
Glucuronate degradation, glucuronate => pyruvate + glyceraldehyde-3P (M00061)
CMP-KDO biosynthesis, ribulose-5P => CMP-KDO (M00063)
ADP-LDmanHep biosynthesis, sedoheptulose-7P => ADP-LDmanHep (M00064)
Cytochrome bd ubiquinol oxidase (M00153)
Histidine degradation, histidine => N-formiminoglutamate => glutamate (M00045)
NADH:quinone oxidoreductase, prokaryotes (M00144)
Succinate dehydrogenase, prokaryotes (M00149)
Citrate cycle, first carbon oxidation, oxaloacetate => 2-oxoglutarate (M00010)
Citrate cycle, second carbon oxidation, 2-oxoglutarate => oxaloacetate (M00011)
Glyoxylate cycle (M00012)
Glycolysis, core module involving three-carbon compounds (M00002)
Gluconeogenesis, oxaloacetate => fructose-6P (M00003)
Pentose phosphate pathway (Pentose phosphate cycle) (M00004)
PRPP biosynthesis, ribose-5P => PRPP (M00005)
Pentose phosphate pathway, oxidative phase, glucose-6P => ribulose-5P (M00006)
Glycolysis (Embden-Meyerhof pathway), glucose => pyruvate (M00001)
NAD biosynthesis, aspartate => quinolinate => NAD (M00115)
Menaquinone biosynthesis, chorismate (+ polyprenyl-PP) => menaquinol (M00116)
Ubiquinone biosynthesis, prokaryotes, chorismate (+ polyprenyl-PP) => ubiquinol (M00117)
Glutathione biosynthesis, glutamate => glutathione (M00118)
Pantothenate biosynthesis, valine/L-aspartate => pantothenate (M00119)
Pentose phosphate pathway, non-oxidative phase, fructose-6P => ribose-5P (M00007)
Entner-Doudoroff pathway, glucose-6P => glyceraldehyde-3P + pyruvate (M00008)
Citrate cycle (TCA cycle, Krebs cycle) (M00009)
Proline biosynthesis, glutamate => proline (M00015)
Lysine biosynthesis, succinyl-DAP pathway, aspartate => lysine (M00016)
Methionine biosynthesis, aspartate => homoserine => methionine (M00017)
Threonine biosynthesis, aspartate => homoserine => threonine (M00018)
Coenzyme A biosynthesis, pantothenate => CoA (M00120)
Heme biosynthesis, plants and bacteria, glutamate => heme (M00121)
Cobalamin biosynthesis, cobyrinate a,c-diamide => cobalamin (M00122)
Biotin biosynthesis, pimeloyl-ACP/CoA => biotin (M00123)
Pyridoxal phosphate biosynthesis, erythrose-4P => pyridoxal-P (M00124)
C5 isoprenoid biosynthesis, non-mevalonate pathway (M00096)
Assimilatory sulfate reduction, sulfate => H2S (M00176)
Trans-cinnamate degradation, trans-cinnamate => acetyl-CoA (M00545)
UDP-Glc biosynthesis, Glc => UDP-Glc (M00549)
Ascorbate degradation, ascorbate => D-xylulose-5P (M00550)
Glycine cleavage system (M00621)
Galactose degradation, Leloir pathway, galactose => alpha-D-glucose-1P (M00632)
Und-P-alpha-L-Ara4N biosynthesis, UDP-Glc => UDP-L-Ara4FN => Und-P-alpha-L-Ara4N (M00761)
UDP-Gal biosynthesis, Gal => UDP-Gal (M00554)
Dissimilatory nitrate reduction, nitrate => ammonia (M00530)
Isoleucine biosynthesis, threonine => 2-oxobutanoate => isoleucine (M00570)
Pimeloyl-ACP biosynthesis, BioC-BioH pathway, malonyl-ACP => pimeloyl-ACP (M00572)
Galacturonate degradation, bacteria, galacturonate => pyruvate + glyceraldehyde-3P (M00631)
F-type ATPase, prokaryotes and chloroplasts (M00157)
Phosphate acetyltransferase-acetate kinase pathway, acetyl-CoA => acetate (M00579)
Leucine biosynthesis, 2-oxoisovalerate => 2-oxoisocaproate (M00432)
Fatty acid biosynthesis, initiation (M00082)
Fatty acid biosynthesis, elongation (M00083)
CAM (Crassulacean acid metabolism), dark (M00168)
Pyruvate oxidation, pyruvate => acetyl-CoA (M00307)
beta-Oxidation (M00087)
Phosphatidylethanolamine (PE) biosynthesis, PA => PS => PE (M00093)
Arginine biosynthesis, ornithine => arginine (M00844)
Siroheme biosynthesis, glutamyl-tRNA => siroheme (M00846)
Glycogen degradation, glycogen => glucose-6P (M00855)
dTDP-L-Rha biosynthesis, Glc-1P => dTDP-L-Rha (M00793)
Glycogen biosynthesis, glucose-1P => glycogen/starch (M00854)
Arginine succinyltransferase pathway, arginine => glutamate (M00879)
Lipoic acid biosynthesis, plants and bacteria, octanoyl-ACP => dihydrolipoyl-E2/H (M00881)
Molybdenum cofactor biosynthesis, GTP => molybdenum cofactor (M00880)
Pyrimidine deoxyribonucleotide biosynthesis, UDP => dTTP (M00938)
UDP-L-FucNAc biosynthesis, UDP-GlcNAc => UDP-L-FucNAc (M00923)
Proline degradation, proline => glutamate (M00970)
Lysine degradation, bacteria, L-lysine => succinate (M00956)
UDP-GlcNAc biosynthesis, prokaryotes, Fru-6P => UDP-GlcNAc (M00909)
Thiamine salvage pathway, HMP/HET => TMP (M00899)
UDP-MurNAc biosynthesis, Fru-6P => UDP-MurNAc (M00995)
GDP-L-Fuc biosynthesis, GDP-Man => GDP-L-Fuc (M01016)
PreQ1 biosynthesis, GTP => 7-Aminomethyl-7-deazaguanine (M00988)
UDP-GlcA/GalA biosynthesis, UDP-Glc => UDP-GlcA => UDP-GalA (M00999)
Sulfoquinovose degradation, sulfoglycolytic Embden-Meyerhof pathway, beta-sulfoquinovose => (S)-DHPS (M01049)
UDP-ManNAcA biosynthesis, UDP-GlcNAc => UDP-ManNAcA (M01014)
dTDP-D-Fuc4NAc biosynthesis, Glc-1P => dTDP-D-Fuc4NAc (M01025)
Methylcitrate cycle (M00982)
GDP-Man biosynthesis, Fru-6P => GDP-Man (M01000)

Related pathways:
Glycolysis / Gluconeogenesis; Citrate cycle (TCA cycle); Pentose phosphate pathway; Pentose and glucuronate interconversions; Fructose and mannose metabolism; Galactose metabolism; Ascorbate and aldarate metabolism; Fatty acid biosynthesis; Fatty acid degradation; Mycolic acid biosynthesis; Ubiquinone and other terpenoid-quinone biosynthesis; Oxidative phosphorylation; Arginine biosynthesis; Purine metabolism; Pyrimidine metabolism; Alanine, aspartate and glutamate metabolism; Glycine, serine and threonine metabolism; Monobactam biosynthesis; Cysteine and methionine metabolism; Valine, leucine and isoleucine degradation; Valine, leucine and isoleucine biosynthesis; Lysine biosynthesis; Lysine degradation; Arginine and proline metabolism; Carbapenem biosynthesis; Histidine metabolism; Tyrosine metabolism; Phenylalanine metabolism; Chlorocyclohexane and chlorobenzene degradation; Benzoate degradation; Fluorobenzoate degradation; Tryptophan metabolism; Phenylalanine, tyrosine and tryptophan biosynthesis; Novobiocin biosynthesis; beta-Alanine metabolism; Taurine and hypotaurine metabolism; Phosphonate and phosphinate metabolism; Selenocompound metabolism; Cyanoamino acid metabolism; D-Amino acid metabolism; Glutathione metabolism; Starch and sucrose metabolism; Other glycan degradation; Amino sugar and nucleotide sugar metabolism; Streptomycin biosynthesis; Polyketide sugar unit biosynthesis; Acarbose and validamycin biosynthesis; Lipopolysaccharide biosynthesis; O-Antigen nucleotide sugar biosynthesis; O-Antigen repeat unit biosynthesis; Exopolysaccharide biosynthesis; Peptidoglycan biosynthesis; Teichoic acid biosynthesis; Glycerolipid metabolism; Inositol phosphate metabolism; Glycerophospholipid metabolism; Ether lipid metabolism; alpha-Linolenic acid metabolism; Sphingolipid metabolism; Pyruvate metabolism; Dioxin degradation; Xylene degradation; Toluene degradation; Chloroalkane and chloroalkene degradation; Naphthalene degradation; Aminobenzoate degradation; Glyoxylate and dicarboxylate metabolism; Nitrotoluene degradation; Propanoate metabolism; Butanoate metabolism; C5-Branched dibasic acid metabolism; One carbon pool by folate; Methane metabolism; Carbon fixation by Calvin cycle; Other carbon fixation pathways; Thiamine metabolism; Riboflavin metabolism; Vitamin B6 metabolism; Nicotinate and nicotinamide metabolism; Pantothenate and CoA biosynthesis; Biotin metabolism; Lipoic acid metabolism; Folate biosynthesis; Porphyrin metabolism; Terpenoid backbone biosynthesis; Pinene, camphor and geraniol degradation; Nitrogen metabolism; Sulfur metabolism; Caprolactam degradation; Degradation of flavonoids; Biosynthesis of various plant secondary metabolites; Biosynthesis of unsaturated fatty acids; Biosynthesis of siderophore group nonribosomal peptides
